SR (SysBioChalmers/EnzymeConstrained_humanModels): Drug metabolism
Organism: Homo sapiens
59 reactions and 23 genes.

1. uptake of 3-alpha-5-beta-dihydroxy pravastatin by hepatocytes (35DHPVSthc)
   HCO3- [cytosol] + 3'-alpha,5'beta-dihydroxy-pravastatin / 3'-alpha5'beta6'beta-trihydroxy pravastatin [extracellular] <-> HCO3- [extracellular] + 3'-alpha,5'beta-dihydroxy-pravastatin / 3'-alpha5'beta6'beta-trihydroxy pravastatin [cytosol]
   Genes: SLCO2B1
   Evidence: PMID 17177112

2. uptake of 2-hydroxy-atorvastatin-acid into hepatocytes (2HATVACIDthc)
   HCO3- [cytosol] + 2-hydroxy-atorvastatin-acid / ortho-hydroxy-atorvastatin acid [extracellular] <-> HCO3- [extracellular] + 2-hydroxy-atorvastatin-acid / ortho-hydroxy-atorvastatin acid [cytosol]
   Genes: SLCO2B1
   Evidence: PMID 21942630

3. efflux of 2-hydroxy-atorvastatin-acid into bile (2HATVACIDteb)
   ATP [cytosol] + H2O [cytosol] + 2-hydroxy-atorvastatin-acid / ortho-hydroxy-atorvastatin acid [cytosol] -> ADP [cytosol] + H+ [cytosol] + Pi [cytosol] + 2-hydroxy-atorvastatin-acid / ortho-hydroxy-atorvastatin acid [extracellular]
   Genes: ABCC2 or ABCB1
   Evidence: PMID 17470524, 16258024

4. uptake of 2-hydroxy-atorvastatin-lactone into hepatocytes (2HATVLACthc)
   HCO3- [cytosol] + 2-hydroxy-atorvastatin-lactone / ortho-hydroxy-atorvastatin lactone [extracellular] <-> HCO3- [extracellular] + 2-hydroxy-atorvastatin-lactone / ortho-hydroxy-atorvastatin lactone [cytosol]
   Genes: SLCO2B1
   Evidence: PMID 21942630

5. efflux of 2-hydroxy-atorvastatin-lactone into bile (2HATVLACteb)
   ATP [cytosol] + H2O [cytosol] + 2-hydroxy-atorvastatin-lactone / ortho-hydroxy-atorvastatin lactone [cytosol] -> ADP [cytosol] + H+ [cytosol] + Pi [cytosol] + 2-hydroxy-atorvastatin-lactone / ortho-hydroxy-atorvastatin lactone [extracellular]
   Genes: ABCC2 or ABCB1
   Evidence: PMID 17470524, 16258024

6. uptake of 3-hydroxy pravastatin by hepatocytes (3HPVSthc)
   HCO3- [cytosol] + 3'-S-hydroxy-pravastatin [extracellular] <-> HCO3- [extracellular] + 3'-S-hydroxy-pravastatin [cytosol]
   Genes: SLCO2B1
   Evidence: PMID 17177112

7. efflux of 3-S-hydroxy-pravastatin into bile (3HPVSteb)
   ATP [cytosol] + H2O [cytosol] + 3'-S-hydroxy-pravastatin [cytosol] -> ADP [cytosol] + H+ [cytosol] + Pi [cytosol] + 3'-S-hydroxy-pravastatin [extracellular]
   Genes: ABCC2
   Evidence: PMID 16714062, 17177112

8. 3HPVSCOAhc
   ATP + CoA + 3'-S-hydroxy-pravastatin -> AMP + PPi + 3'-S-hydroxy-pravastatin-CoA  (cytosol)

9. 3HPVSCOAitm
   3'-S-hydroxy-pravastatin-CoA [mitochondria] <-> 3'-S-hydroxy-pravastatin-CoA [cytosol]

10. 3HPVSCOAitx
   3'-S-hydroxy-pravastatin-CoA [cytosol] <-> 3'-S-hydroxy-pravastatin-CoA [peroxisome]

11. beta oxidation of 3-S-hydroxy-pravastatin-CoA to tetranor-CoA in hepatocytes, peroxisomes (3HPVSTETCOAhcx), EC 1.3.3.6, 4.2.1.17, 1.1.1.35, 2.3.1.16
   2 CoA + 2 H2O + 2 NAD+ + O2 + 3'-S-hydroxy-pravastatin-CoA -> 2 acetyl-CoA + 2 H+ + 2 H2O2 + 2 NADH + 3'-S-hydroxy-pravastatin-tetranor-CoA  (peroxisome)
   Genes: ACAA1 or EHHADH or HSD17B4 or ACOX1
   Evidence: PMID 1680649

12. uptake of 3-alpha-iso-pravastatin by hepatocytes (3ISPVSthc)
   HCO3- [cytosol] + 3-alpha-iso-pravastatin [extracellular] <-> HCO3- [extracellular] + 3-alpha-iso-pravastatin [cytosol]
   Genes: SLCO2B1
   Evidence: PMID 17177112

13. efflux of 3-alpha-iso-pravastatin into bile (3ISPVSteb)
   ATP [cytosol] + H2O [cytosol] + 3-alpha-iso-pravastatin [cytosol] -> ADP [cytosol] + H+ [cytosol] + Pi [cytosol] + 3-alpha-iso-pravastatin [extracellular]
   Genes: ABCC2
   Evidence: PMID 16714062, 17177112

14. uptake of 4-hydroxy-atorvastatin-acid into hepatocytes (4HATVACIDthc)
   HCO3- [cytosol] + 4-hydroxy-atorvastatin-acid / para-hydroxy-atorvastatin acid [extracellular] <-> HCO3- [extracellular] + 4-hydroxy-atorvastatin-acid / para-hydroxy-atorvastatin acid [cytosol]
   Genes: SLCO2B1
   Evidence: PMID 21942630

15. efflux of 4-hydroxy-atorvastatin-acid into bile (4HATVACIDteb)
   ATP [cytosol] + H2O [cytosol] + 4-hydroxy-atorvastatin-acid / para-hydroxy-atorvastatin acid [cytosol] -> ADP [cytosol] + H+ [cytosol] + Pi [cytosol] + 4-hydroxy-atorvastatin-acid / para-hydroxy-atorvastatin acid [extracellular]
   Genes: ABCC2 or ABCB1
   Evidence: PMID 17470524, 16258024

16. uptake of 4-hydroxy-atorvastatin-lactone into hepatocytes (4HATVLACthc)
   HCO3- [cytosol] + 4-hydroxy-atorvastatin-lactone / para-hydroxy-atorvastatin lactone [extracellular] <-> HCO3- [extracellular] + 4-hydroxy-atorvastatin-lactone / para-hydroxy-atorvastatin lactone [cytosol]
   Genes: SLCO2B1
   Evidence: PMID 21942630

17. efflux of 4-hydroxy-atorvastatin-lactone into bile (4HATVLACteb)
   ATP [cytosol] + H2O [cytosol] + 4-hydroxy-atorvastatin-lactone / para-hydroxy-atorvastatin lactone [cytosol] -> ADP [cytosol] + H+ [cytosol] + Pi [cytosol] + 4-hydroxy-atorvastatin-lactone / para-hydroxy-atorvastatin lactone [extracellular]
   Genes: ABCC2 or ABCB1
   Evidence: PMID 17470524, 16258024

18. uptake of 6-epi-pravastatin by hepatocytes (6EPVSthc)
   HCO3- [cytosol] + 6-epipravastatin [extracellular] <-> HCO3- [extracellular] + 6-epipravastatin [cytosol]
   Genes: SLCO2B1
   Evidence: PMID 17177112

19. efflux of 6-epipravastatin into bile (6EPSteb)
   ATP [cytosol] + H2O [cytosol] + 6-epipravastatin [cytosol] -> ADP [cytosol] + H+ [cytosol] + Pi [cytosol] + 6-epipravastatin [extracellular]
   Genes: ABCC2
   Evidence: PMID 16714062, 17177112

20. uptake of atorvastatin by enterocytes (ATVACIDOATPtu)
   HCO3- [cytosol] + atorvastatin-acid [extracellular] <-> HCO3- [extracellular] + atorvastatin-acid [cytosol]
   Genes: SLCO2B1
   Evidence: PMID 21710988

21. uptake of atorvastatin by enterocytes by MCT1 (ATVACIDMCTtu)
   H+ [extracellular] + atorvastatin-acid [extracellular] <-> H+ [cytosol] + atorvastatin-acid [cytosol]
   Genes: SLC16A1
   Evidence: PMID 10751037, 14695265, 9639576

22. uptake of atorvastatin-lactone into hepatocytes (ATVLACThc)
   HCO3- [cytosol] + atorvastatin-lactone [extracellular] <-> HCO3- [extracellular] + atorvastatin-lactone [cytosol]
   Genes: SLCO2B1
   Evidence: PMID 21942630

23. uptake of fluvastatin by enterocytes (FVStu)
   HCO3- [cytosol] + fluvastatin [extracellular] <-> HCO3- [extracellular] + fluvastatin [cytosol]
   Genes: SLCO2B1

24. FVSitx
   fluvastatin [cytosol] <-> fluvastatin [peroxisome]

25. formation of deoxy-fluvastatin-dinor (DEOXFVShc), EC 1.3.3.6, 4.2.1.17, 1.1.1.35, 2.3.1.16
   CoA + H2O + NAD+ + fluvastatin -> acetyl-CoA + H+ + H2O2 + NADH + deoxy-fluvastatin-dinor  (peroxisome)
   Genes: ACAA1 or EHHADH or HSD17B4 or ACOX1
   Evidence: PMID 9804052, 8104114

26. FVSCOAhc
   ATP + CoA + fluvastatin -> AMP + PPi + fluvastatin-CoA form  (cytosol)

27. FVSCOAitx
   fluvastatin-CoA form [cytosol] <-> fluvastatin-CoA form [peroxisome]

28. beta oxidation (4 cycles) & CYP oxidation of fluvastatin-CoA to des-isoproylpropionic-acid-fluvastatin-CoA in hepatocytes (PROFVSCOAhc), EC 1.3.3.6, 4.2.1.17, 1.1.1.35, 2.3.1.16, 1.14.13.-
   4 CoA + 2 H2O + 4 NAD+ + NADPH + 2 O2 + fluvastatin-CoA form -> 4 acetyl-CoA + 3 H+ + 2 H2O2 + 4 NADH + NADP+ + des-isoproylpropionic-acid-fluvastatin-CoA  (peroxisome)
   Genes: ACAA1 or EHHADH or HSD17B4 or ACOX1
   Evidence: PMID 9804052, 8104114

29. FVSitr
   fluvastatin [cytosol] <-> fluvastatin [endoplasmic reticulum]

30. oxidation of fluvastatin to 5-hydroxy-fluvastatin in hepatocytes (5OHFVShc), EC 1.14.13.-, 1.14.14.1
   H+ + NADPH + O2 + fluvastatin -> H2O + NADP+ + 5-hydroxy-fluvastatin  (endoplasmic reticulum)
   Genes: CYP2D6
   Evidence: PMID 10064574, 11368292, 8104114, 9804052

31. uptake of pitavastatin by enterocytes (PTVSTtu)
   HCO3- [cytosol] + pitavastatin [extracellular] <-> HCO3- [extracellular] + pitavastatin [cytosol]
   Genes: SLCO2B1

32. uptake of pravastatin by enterocytes (PVSOATPtu)
   HCO3- [cytosol] + pravastatin [extracellular] <-> HCO3- [extracellular] + pravastatin [cytosol]
   Genes: SLCO2B1
   Evidence: PMID 12724351

33. uptake of rosuvastatin by enterocytes (RSVtu)
   HCO3- [cytosol] + rosuvastatin [extracellular] <-> HCO3- [extracellular] + rosuvastatin [cytosol]
   Genes: SLCO2B1

34. pravastatin efflux into lumen for excretion into feces (PVSATPtu)
   ATP [cytosol] + H2O [cytosol] + pravastatin [cytosol] -> ADP [cytosol] + H+ [cytosol] + Pi [cytosol] + pravastatin [extracellular]
   Genes: ABCC2
   Evidence: PMID 17177112

35. beta oxidation of 3-S-hydroxy-pravastatin-CoA to tatranor-CoA derivative in hepatocytes, mitochondria (3HPVSTETCOAhcm), EC 1.3.99.-, 4.2.1.17, 1.1.1.211, 2.3.1.16
   2 CoA + 2 FAD + 2 H2O + 2 NAD+ + 3'-S-hydroxy-pravastatin-CoA -> 2 acetyl-CoA + 2 FADH2 + 2 H+ + 2 NADH + O2 + 3'-S-hydroxy-pravastatin-tetranor-CoA  (mitochondria)
   Genes: ACADVL or HADHA or HADHB
   Evidence: PMID 1680649

36. uptake of acetaminophen by enterocytes (ACMPdt)
   acetaminophen/paracetamol [extracellular] <-> acetaminophen/paracetamol [cytosol]
   Evidence: PMID 8165189, 34689

37. sulphation of acetaminophen in hepatocytes (ACMPShc), EC 2.8.2.1
   PAPS + acetaminophen/paracetamol -> H+ + PAP + sulphate-conjugate-acetaminophen  (cytosol)
   Genes: SULT1A1
   Evidence: PMID 2088871, 11535246, 9194521, 11215692

38. efflux of acetaminophen-sulphate into hepatic vein (SULPACMPtev)
   ATP [cytosol] + H2O [cytosol] + sulphate-conjugate-acetaminophen [cytosol] -> ADP [cytosol] + H+ [cytosol] + Pi [cytosol] + sulphate-conjugate-acetaminophen [extracellular]
   Genes: ABCC4
   Evidence: PMID 17640958

39. ACMPitr
   acetaminophen/paracetamol [cytosol] <-> acetaminophen/paracetamol [endoplasmic reticulum]

40. oxidation of acetaminophen to 3-OH-acetaminophen in hepatocytes (3OHACMPhr), EC 1.14.13.-
   H+ + NADPH + O2 + acetaminophen/paracetamol -> H2O + NADP+ + 3-hydroxy-acetaminophen  (endoplasmic reticulum)
   Genes: CYP2E1
   Evidence: PMID 11095574

41. uptake of ibuprofen-R into hepatocytes (IBUP_Rtdhep)
   urate [cytosol] + ibuprofen-R [extracellular] <-> urate [extracellular] + ibuprofen-R [cytosol]
   Evidence: PMID 9918568, 21389119, 10462545, 18309312, 12883891

42. thioesterification of ibuprofen_R in hepatocytes (IBUP_RASCL1hep), EC 6.2.1.3
   ATP + CoA + ibuprofen-R -> AMP + PPi + ibuprofen-CoA-R form  (cytosol)
   Genes: ACSL1
   Evidence: PMID 10725307, 1859831, 8381432, 18988084

43. chiral conversion of R to S form of iburpofen in hepatocytes (IBUP_Rshep), EC 5.1.99.4
   ibuprofen-CoA-R form <-> ibuprofen-CoA-S form  (cytosol)
   Genes: AMACR
   Evidence: PMID 8381432, 19949916

44. hydrolysis of ibuprofen-CoA in hepatocytes (IBUP_SACOT2), EC 3.1.2.2, 3.1.2.27, 3.1.2.-
   H2O + ibuprofen-CoA-S form -> CoA + H+ + ibuprofen-S  (cytosol)
   Genes: ACOT8 or ACOT2 or ACOT11
   Evidence: PMID 9299485

45. passive diffusion of ibuprofen_R (IBUP_Rtdu)
   ibuprofen-R [extracellular] <-> ibuprofen-R [cytosol]
   Evidence: PMID 20726987

46. uptake of simvastatin by enterocytes (SMVtv)
   simvastatin lactone form [extracellular] <-> simvastatin lactone form [cytosol]
   Evidence: PMID 16714062

47. SMVitr
   simvastatin lactone form [cytosol] <-> simvastatin lactone form [endoplasmic reticulum]

48. formation of 3,5-dihydrodoil simvastatin (35DSMVhep), EC 1.14.13.-, 1.14.14.1
   H+ + NADPH + O2 + simvastatin lactone form -> NADP+ + 3',5'-dihydrodiol-simvastatin-lactone form  (endoplasmic reticulum)
   Genes: CYP2D6 or CYP3A5
   Evidence: PMID 9321523

49. oxidation of simvastatin to 6-beta-hydroxy simvastatin (6HSMVhep), EC 1.14.13.-, 1.14.14.1
   H+ + NADPH + O2 + simvastatin lactone form -> H2O + NADP+ + 6'-beta-hydroxy simvastatin lactone  (endoplasmic reticulum)
   Genes: CYP2D6 or CYP3A5
   Evidence: PMID 9321523, 9804052, 1976071, 1971563, 15998357, 9217719, 16388406

50. acid catalyzed rearrangement of 6-beta-hydroxy-simvastatin to 3-hydroxy simvastatin (3HSMVhep), EC 1.14.13.-, 1.14.14.1
   6'-beta-hydroxy simvastatin lactone -> 3'-hydroxy-simvastatin-lactone form  (endoplasmic reticulum)
   Genes: CYP2D6 or CYP3A5
   Evidence: PMID 9321523, 9804052, 1976071, 1971563, 15998357, 9217719, 16388406

51. oxidation of simvastatin to 6-exomethylene lactone form (6MSMVhep), EC 1.14.13.-, 1.14.14.1
   H+ + NADPH + O2 + simvastatin lactone form -> 2 H2O + NADP+ + 6'-exomethylene-simvastatin-lactone form  (endoplasmic reticulum)
   Genes: CYP2D6 or CYP3A5
   Evidence: PMID 9321523, 9804052, 1976071, 1971563, 15998357, 9217719, 16388406

52. oxidation of 6-exomethylene simvastatin to 6-beta-hydroxy carboxy simvastatin lactone form (6CSMVhep), EC 1.14.13.-, 1.14.14.1
   NADPH + 2 O2 + 6'-exomethylene-simvastatin-lactone form -> H2O2 + NADP+ + 6'-beta-carboxy-simvastatin-lactone form  (endoplasmic reticulum)
   Genes: CYP2D6 or CYP3A5
   Evidence: PMID 9321523, 9804052, 1976071, 1971563, 15998357, 9217719, 16388406

53. oxidation of 6-exomethylene simvastatin to 6-beta-hydroxy methyl simvastatin (6HMSMVhep), EC 1.14.13.-, 1.14.14.1
   H+ + H2O + NADPH + O2 + 6'-exomethylene-simvastatin-lactone form -> H2O2 + NADP+ + 6'-beta-hydroxy-methyl-simvastatin-lactone form  (endoplasmic reticulum)
   Genes: CYP2D6 or CYP3A5
   Evidence: PMID 9321523, 9804052, 1976071, 1971563, 15998357, 9217719, 16388406

54. beta-glucuronidase of cerivastatin-M1-glucuronide to M1 form (CRVSM1hr), EC 3.2.1.31
   H2O + cerivastatin-M1-glucuronide -> glucuronate + cerivastatin-M1  (endoplasmic reticulum)
   Genes: GUSB
   Evidence: PMID 9172950, 11950779, 15801541

55. glucuronidation of cerivastatin-M1 (CVM1GLUChc), EC 2.4.1.17
   UDP-glucuronate + cerivastatin-M1 -> H+ + UDP + cerivastatin-M1-glucuronide  (endoplasmic reticulum)
   Genes: UGT1A1
   Evidence: PMID 9172950, 11950779, 15801541

56. beta-glucuronidase of cerivastatin-M23-glucuronide to M23 form (CRVSM23hr), EC 3.2.1.31
   H2O + cerivastatin-M23-glucuronide -> glucuronate + cerivastatin-M23  (endoplasmic reticulum)
   Genes: GUSB
   Evidence: PMID 9172950, 11950779, 15801541

57. glucuronidation of cerivastatin-M23 (CVM23GLUChc), EC 2.4.1.17
   UDP-glucuronate + cerivastatin-M23 -> H+ + UDP + cerivastatin-M23-glucuronide  (endoplasmic reticulum)
   Genes: UGT1A1
   Evidence: PMID 9172950, 11950779, 15801541

58. beta-glucuronidation of simvastatin-acyl-glucuronide to simvastatin dihydroxy acid form (SMVACIDhep), EC 3.2.1.31
   H2O + simvastatin-acyl-glucuronide -> glucuronate + H+ + simvastatin dihydroxy acid form  (endoplasmic reticulum)
   Genes: GUSB
   Evidence: PMID 11950779

59. glucuronidation of the open acid form of simvastatin (SMVGLUChep), EC 2.4.1.17
   UDP-glucuronate + simvastatin dihydroxy acid form -> UDP + simvastatin-acyl-glucuronide  (endoplasmic reticulum)
   Genes: UGT1A1
   Evidence: PMID 11950779

Genes: ABCC2, ABCB1, SLCO2B1, CYP2D6, CYP3A5, ACADVL, HADHA, HADHB, ACAA1, EHHADH, HSD17B4, ACOX1, CYP2E1, SULT1A1, SLC16A1, GUSB, UGT1A1, ACSL1, AMACR, ACOT8, ACOT2, ACOT11, ABCC4